Sphingolipid metabolism in Secundilactobacillus similis DSM 23365 = JCM 2765
Subsystem of Lactobacillus similis DSM 23365 = JCM 2765 (Tjmoutinho/Lactobacillus), a genome-scale metabolic model of Secundilactobacillus similis DSM 23365 = JCM 2765. It holds 4 reactions and 7 genes.
The model file names no subsystems; reactions are grouped by the subsystem or pathway that their identifiers have in BiGG, VMH, KEGG or MetaCyc, so a group may be only a fragment of its pathway.

1. beta-D-Galactosyl-1,4-beta-D-glucosylceramide galactohydrolase, EC 3.2.1.23
   H2O + LacCer ⇌ Galactose + Glucocerebroside  (cytosol)
   Genes: 1423804_._3_._peg_._2033 or 1423804_._3_._peg_._2034 or 1423804_._3_._peg_._352

2. beta-D-Galactosyl-1,4-beta-D-glucosylceramide galactohydrolase, EC 3.2.1.23
   H2O + LacCer ⇌ beta D-Galactose + Glucocerebroside  (cytosol)
   Genes: 1423804_._3_._peg_._2033 or 1423804_._3_._peg_._2034 or 1423804_._3_._peg_._352

3. Sphingomyelin cholinephosphohydrolase, EC 3.1.4.12
   H2O + Sphingomyelin ⇌ H+ + Ceramide + Phosphocholine  (cytosol)
   Genes: 1423804_._3_._peg_._187 or 1423804_._3_._peg_._188

4. Acylneuraminyl hydrolase, EC 3.2.1.18
   Neu5Ac + Cerebroside ⇌ H2O + GM4  (cytosol)
   Genes: 1423804_._3_._peg_._2768 or 1423804_._3_._peg_._2769

Genes: 1423804_._3_._peg_._2033, 1423804_._3_._peg_._2034, 1423804_._3_._peg_._352, 1423804_._3_._peg_._187, 1423804_._3_._peg_._188, 1423804_._3_._peg_._2768, 1423804_._3_._peg_._2769